Path2Models BMID000000140547: Cyanoamino acid metabolism
Organism: Prosthecochloris aestuarii (strain DSM 271 / SK 413)
3 reactions and 5 genes.
The model assigns no subsystems; reactions are grouped by the KEGG pathway of their KEGG reaction, so a group may be only a fragment of its pathway. Arrows are two-way because the pipeline did not curate directions.

reaction | equation | compartment | EC | gene rule | PMID
MNXR2619_i: 5,10-Methylenetetrahydrofolate:glycine hydroxymethyltransferase | (6R)-5,10-methylenetetrahydrofolate + H2O + glycine <=> L-serine + (6S)-5,6,7,8-tetrahydrofolate | intracellular | 2.1.2.1 | Paes_0584 or Paes_1817 or MetaCyc_GHUT_601_MONOMER | -
MNXR844_i: L-aspartate:ammonia ligase (AMP-forming) | H(+) + diphosphate(3-) + AMP + L-asparagine zwitterion <=> NH4(+) + ATP + L-aspartate(1-) | intracellular | 6.3.1.1, 6.3.5.4 | Paes_0114 or MetaCyc_GHUT_115_MONOMER | -
MNXR842_i: L-Asparagine amidohydrolase | NH4(+) + L-aspartate(1-) <=> L-asparagine zwitterion + H2O | intracellular | 3.5.1.1, 3.5.1.38, 3.5.5.4 | Paes_0114 | -

Genes: Paes_0584, Paes_1817, MetaCyc_GHUT_601_MONOMER, Paes_0114, MetaCyc_GHUT_115_MONOMER